# Biosynthesis of secondary metabolites - Tropheryma whipplei Twist (part 2 of 2)
KEGG pathway twh01110
Organism: Tropheryma whipplei Twist (Prokaryotes > Bacteria > Actinomycetota > Tropheryma)
Genes are placed on KEGG's reference pathway by orthology. The organism may not use every step.

Further reactions:
- L-Glutamine <=> Carbamoyl phosphate. 2 ATP + L-Glutamine + HCO3- + H2O <=> 2 ADP + Orthophosphate + L-Glutamate + Carbamoyl phosphate (R00575, EC 6.3.5.5). Catalysed by carbamoyl-phosphate synthase large subunit: carB (TWT_365); carbamoyl-phosphate synthase small subunit: carA (TWT_366).
- Chorismate <=> Anthranilate. Chorismate + Ammonia <=> Anthranilate + Pyruvate + H2O (R00985, EC 4.1.3.27). Catalysed by anthranilate synthase component I: trpE (TWT_386).
- Chorismate <=> Anthranilate. Chorismate + L-Glutamine <=> Anthranilate + Pyruvate + L-Glutamate (R00986, EC 4.1.3.27). Catalysed by anthranilate synthase component I: trpE.
- Chorismate <=> Prephenate (R01715, EC 5.4.99.5). Catalysed by chorismate mutase: TWT_793.
- trans,trans-Farnesyl diphosphate <=> di-trans,poly-cis-Undecaprenyl diphosphate. trans,trans-Farnesyl diphosphate + 8 Isopentenyl diphosphate <=> di-trans,poly-cis-Undecaprenyl diphosphate + 8 Diphosphate (R06447, EC 2.5.1.31). Catalysed by undecaprenyl diphosphate synthase: uppS (TWT_286).
- Acyl-carrier protein + Malonyl-CoA <=> Malonyl-[acyl-carrier protein]. Malonyl-CoA + Acyl-carrier protein <=> CoA + Malonyl-[acyl-carrier protein] (R01626, EC 2.3.1.39). Catalysed by [acyl-carrier-protein] S-malonyltransferase: fabD (TWT_254).
- Acetyl-CoA <=> Malonyl-CoA. ATP + Acetyl-CoA + HCO3- <=> ADP + Orthophosphate + Malonyl-CoA (R00742, EC 6.4.1.2). Catalysed by acetyl-CoA/propionyl-CoA/long-chain acyl-CoA carboxylase, biotin carboxylase, biotin carboxyl carrier protein: bccA (TWT_020).
- Malonyl-CoA <=> Dodecanoyl-[acyl-carrier protein]. Malonyl-CoA + Acetyl-CoA <=> Dodecanoyl-[acyl-carrier protein] (R11671). Catalysed by 3-oxoacyl-[acyl-carrier protein] reductase: fabG (TWT_313); [acyl-carrier-protein] S-malonyltransferase: fabD.
- Pyruvate <=> Phosphoenolpyruvate. ATP + Pyruvate <=> ADP + Phosphoenolpyruvate (R00200, EC 2.7.1.40). Catalysed by pyruvate kinase: pyk (TWT_290).
- Pyruvate <=> Acetyl-CoA. Pyruvate + CoA + NAD+ <=> Acetyl-CoA + CO2 + NADH + H+ (R00209, EC 1.2.1.104). Catalysed by pyruvate dehydrogenase E1 component: aceE (TWT_255); dihydrolipoyl dehydrogenase: lpd; pyruvate dehydrogenase E2 component (dihydrolipoyllysine-residue acetyltransferase): sucB (TWT_503).
- Isopentenyl diphosphate + Geranyl diphosphate <=> 2-cis,6-trans-Farnesyl diphosphate. Geranyl diphosphate + Isopentenyl diphosphate <=> 2-cis,6-trans-Farnesyl diphosphate + Diphosphate (R08528, EC 2.5.1.68). Catalysed by short-chain Z-isoprenyl diphosphate synthase: TWT_331.
- Dimethylallyl diphosphate <=> tRNA containing 6-isopentenyladenosine. Dimethylallyl diphosphate + tRNA adenine <=> Diphosphate + tRNA containing 6-isopentenyladenosine (R01122, EC 2.5.1.75). Catalysed by tRNA dimethylallyltransferase: miaA (TWT_609).
- Dimethylallyl diphosphate <=> 1-Hydroxy-2-methyl-2-butenyl 4-diphosphate. Dimethylallyl diphosphate + 2 Oxidized ferredoxin + H2O <=> 1-Hydroxy-2-methyl-2-butenyl 4-diphosphate + 2 Reduced ferredoxin + 2 H+ (R08210, EC 1.17.7.4). Catalysed by 4-hydroxy-3-methylbut-2-en-1-yl diphosphate reductase: ispH1.
- 2-Oxoglutarate <=> Succinyl-CoA. 2-Oxoglutarate + CoA + NAD+ <=> Succinyl-CoA + CO2 + NADH + H+ (R08549, EC 1.2.1.105). Catalysed by dihydrolipoyl dehydrogenase: lpd.
- Uroporphyrinogen I <=> Coproporphyrinogen I. Uroporphyrinogen I <=> Coproporphyrinogen I + 4 CO2 (R04972, EC 4.1.1.37). Catalysed by uroporphyrinogen decarboxylase: hemE.
- Heme <=> Heme O. Heme + H2O + trans,trans-Farnesyl diphosphate <=> Heme O + Diphosphate (R07411, EC 2.5.1.141). Catalysed by heme o synthase: ctaB (TWT_339).
- Heme O <=> Heme A. Heme O + H2O + 2 Acceptor <=> Heme A + 2 Reduced acceptor (R07412, EC 1.17.99.9). Catalysed by heme a synthase: ctaA (TWT_338).
- 3-Phospho-D-glycerate <=> 3-Phospho-D-glyceroyl phosphate. ATP + 3-Phospho-D-glycerate <=> ADP + 3-Phospho-D-glyceroyl phosphate (R01512, EC 2.7.2.3). Catalysed by phosphoglycerate kinase: pgk (TWT_301).
- L-Serine <=> Pyruvate. L-Serine <=> Pyruvate + Ammonia (R00220, EC 4.3.1.19). Catalysed by threonine dehydratase: ilvA (TWT_681).
- 2-Oxo-5-methylthiopentanoic acid <=> Homomethionine. 2-Oxo-5-methylthiopentanoic acid + L-Amino acid <=> Homomethionine + 2-Oxo acid (R08622, EC 2.6.1.-). Catalysed by branched-chain amino acid aminotransferase: ilvE.
- L-Homocysteine <=> L-Methionine. 5-Methyltetrahydropteroyltri-L-glutamate + L-Homocysteine <=> Tetrahydropteroyltri-L-glutamate + L-Methionine (R04405, EC 2.1.1.14). Catalysed by 5-methyltetrahydropteroyltriglutamate--homocysteine methyltransferase: metE (TWT_162).
- 2-Phospho-D-glycerate <=> Phosphoenolpyruvate. 2-Phospho-D-glycerate <=> Phosphoenolpyruvate + H2O (R00658, EC 4.2.1.11). Catalysed by enolase 1/2/3: eno (TWT_783).
- 2-Phospho-D-glycerate <=> 3-Phospho-D-glycerate (R01518, EC 5.4.2.11). Catalysed by 2,3-bisphosphoglycerate-dependent phosphoglycerate mutase: gpm (TWT_655).
- Ammonia <=> L-Glutamine. L-Glutamine + H2O <=> L-Glutamate + Ammonia (R00256, EC 3.5.1.2, 6.3.5.5). Catalysed by carbamoyl-phosphate synthase large subunit: carB; carbamoyl-phosphate synthase small subunit: carA; phosphoribosylformylglycinamidine synthase subunit PurQ / glutaminase: purQ (TWT_795).
- L-Proline <=> (S)-1-Pyrroline-5-carboxylate. L-Proline + NAD+ <=> (S)-1-Pyrroline-5-carboxylate + NADH + H+ (R01248, EC 1.5.1.2). Catalysed by pyrroline-5-carboxylate reductase: proC (TWT_752).
- L-Proline <=> (S)-1-Pyrroline-5-carboxylate. L-Proline + NADP+ <=> (S)-1-Pyrroline-5-carboxylate + NADPH + H+ (R01251, EC 1.5.1.2). Catalysed by pyrroline-5-carboxylate reductase: proC.
- Phosphatidate <=> CDP-diacylglycerol. CTP + Phosphatidate <=> Diphosphate + CDP-diacylglycerol (R01799, EC 2.7.7.41). Catalysed by phosphatidate cytidylyltransferase: cdsA (TWT_445).
- Phosphatidate <=> 1-Acyl-sn-glycerol 3-phosphate. Phosphatidate + CoA <=> 1-Acyl-sn-glycerol 3-phosphate + Acyl-CoA (R02241, EC 2.3.1.51). Catalysed by 1-acyl-sn-glycerol-3-phosphate acyltransferase: plsC (TWT_214).
- ADP <=> ATP. ATP + NDP <=> ADP + Nucleoside triphosphate (R00331, EC 2.7.4.6). Catalysed by nucleoside-diphosphate kinase: ndkA (TWT_475).
- sn-Glycerol 3-phosphate <=> Glycerone phosphate. sn-Glycerol 3-phosphate + NAD+ <=> Glycerone phosphate + NADH + H+ (R00842, EC 1.1.1.94). Catalysed by glycerol-3-phosphate dehydrogenase (NAD(P)+): gpsA (TWT_506).
- sn-Glycerol 3-phosphate <=> Glycerone phosphate. sn-Glycerol 3-phosphate + NADP+ <=> Glycerone phosphate + NADPH + H+ (R00844, EC 1.1.1.94). Catalysed by glycerol-3-phosphate dehydrogenase (NAD(P)+): gpsA.
- D-Ribulose 5-phosphate <=> D-Xylulose 5-phosphate (R01529, EC 5.1.3.1). Catalysed by ribulose-phosphate 3-epimerase: rpe (TWT_357).
- 2-Polyprenyl-6-methoxy-1,4-benzoquinone <=> 2-Polyprenyl-3-methyl-6-methoxy-1,4-benzoquinone. 2-Polyprenyl-6-methoxy-1,4-benzoquinone + S-Adenosyl-L-methionine <=> 2-Polyprenyl-3-methyl-6-methoxy-1,4-benzoquinone + S-Adenosyl-L-homocysteine (R08774). Catalysed by demethylmenaquinone methyltransferase / 2-methoxy-6-polyprenyl-1,4-benzoquinol methylase: ubiE.
- D-Glyceraldehyde 3-phosphate <=> Glycerone phosphate (R01015, EC 5.3.1.1). Catalysed by triosephosphate isomerase (TIM): tpi (TWT_302).
- D-Glyceraldehyde 3-phosphate <=> 3-Phospho-D-glyceroyl phosphate. D-Glyceraldehyde 3-phosphate + Orthophosphate + NAD+ <=> 3-Phospho-D-glyceroyl phosphate + NADH + H+ (R01061, EC 1.2.1.12). Catalysed by glyceraldehyde 3-phosphate dehydrogenase (phosphorylating): gap (TWT_300).
- D-Glyceraldehyde 3-phosphate + D-Fructose 6-phosphate <=> D-Erythrose 4-phosphate + D-Xylulose 5-phosphate. D-Fructose 6-phosphate + D-Glyceraldehyde 3-phosphate <=> D-Erythrose 4-phosphate + D-Xylulose 5-phosphate (R01067, EC 2.2.1.1). Catalysed by transketolase: tkt (TWT_340).
- D-Glyceraldehyde 3-phosphate + Sedoheptulose 7-phosphate <=> D-Xylulose 5-phosphate + D-Ribose 5-phosphate. Sedoheptulose 7-phosphate + D-Glyceraldehyde 3-phosphate <=> D-Ribose 5-phosphate + D-Xylulose 5-phosphate (R01641, EC 2.2.1.1). Catalysed by transketolase: tkt.
- D-Ribose 5-phosphate <=> 5-Phospho-alpha-D-ribose 1-diphosphate. ATP + D-Ribose 5-phosphate <=> AMP + 5-Phospho-alpha-D-ribose 1-diphosphate (R01049, EC 2.7.6.1). Catalysed by ribose-phosphate pyrophosphokinase: prsA (TWT_187).
- D-Ribose 5-phosphate <=> D-Ribulose 5-phosphate (R01056, EC 5.3.1.6). Catalysed by ribose 5-phosphate isomerase B: rpi (TWT_397).
- D-Glyceraldehyde 3-phosphate + Sedoheptulose 7-phosphate <=> D-Erythrose 4-phosphate + D-Fructose 6-phosphate. Sedoheptulose 7-phosphate + D-Glyceraldehyde 3-phosphate <=> D-Erythrose 4-phosphate + D-Fructose 6-phosphate (R08575, EC 2.2.1.2). Catalysed by transaldolase: tal (TWT_341).
- 2-Oxoadipate <=> Glutaryl-CoA. 2-Oxoadipate + CoA + NAD+ <=> Glutaryl-CoA + CO2 + NADH + H+ (R01933, EC 1.2.1.-). Catalysed by dihydrolipoyl dehydrogenase: lpd.
- Propanoyl-CoA <=> (S)-Methylmalonyl-CoA. ATP + Propanoyl-CoA + HCO3- <=> ADP + Orthophosphate + (S)-Methylmalonyl-CoA (R01859, EC 6.4.1.3). Catalysed by acetyl-CoA/propionyl-CoA/long-chain acyl-CoA carboxylase, biotin carboxylase, biotin carboxyl carrier protein: bccA; propionyl-CoA/long-chain acyl-CoA carboxylase carboxyl transferase subunit: pccB (TWT_023).
- Prephenate <=> 3-(4-Hydroxyphenyl)pyruvate. Prephenate + NAD+ <=> 3-(4-Hydroxyphenyl)pyruvate + CO2 + NADH + H+ (R01728, EC 1.3.1.12). Catalysed by prephenate dehydrogenase: tyrA (TWT_050).
- alpha-D-Glucose 6-phosphate <=> beta-D-Glucose 6-phosphate (R02739, EC 5.3.1.9). Catalysed by glucose-6-phosphate isomerase: gpi (TWT_342).
- beta-D-Glucose 6-phosphate <=> D-Glucono-1,5-lactone 6-phosphate. beta-D-Glucose 6-phosphate + NADP+ <=> D-Glucono-1,5-lactone 6-phosphate + NADPH + H+ (R02736, EC 1.1.1.363, 1.1.1.49). Catalysed by glucose-6-phosphate 1-dehydrogenase: zwf (TWT_343).
- D-Glucono-1,5-lactone 6-phosphate <=> 6-Phospho-D-gluconate. D-Glucono-1,5-lactone 6-phosphate + H2O <=> 6-Phospho-D-gluconate (R02035, EC 3.1.1.31). Catalysed by 6-phosphogluconolactonase: devB (TWT_308).
- 6-Phospho-D-gluconate <=> D-Ribulose 5-phosphate. 6-Phospho-D-gluconate + NADP+ <=> D-Ribulose 5-phosphate + CO2 + NADPH + H+ (R01528, EC 1.1.1.44). Catalysed by 6-phosphogluconate dehydrogenase: gnd (TWT_492).
- 6-Phospho-D-gluconate <=> D-Ribulose 5-phosphate. 6-Phospho-D-gluconate + NAD+ <=> D-Ribulose 5-phosphate + CO2 + NADH + H+ (R10221, EC 1.1.1.343). Catalysed by 6-phosphogluconate dehydrogenase: gnd.
- beta-D-Glucose 6-phosphate <=> D-Glucono-1,5-lactone 6-phosphate. beta-D-Glucose 6-phosphate + NAD+ <=> D-Glucono-1,5-lactone 6-phosphate + NADH + H+ (R10907, EC 1.1.1.363). Catalysed by glucose-6-phosphate 1-dehydrogenase: zwf.
- alpha-D-Glucose 6-phosphate <=> beta-D-Fructose 6-phosphate (R02740, EC 5.3.1.9). Catalysed by glucose-6-phosphate isomerase: gpi.
- alpha-D-Glucose 6-phosphate <=> D-Fructose 6-phosphate (R13199, EC 5.3.1.9). Catalysed by glucose-6-phosphate isomerase: gpi.
- D-Glucose 6-phosphate <=> D-Glucose. ATP + D-Glucose <=> ADP + D-Glucose 6-phosphate (R00299, EC 2.7.1.2). Catalysed by glucokinase: glkA (TWT_213).
- D-Glucose 6-phosphate <=> D-Fructose 6-phosphate (R00771, EC 5.3.1.9). Catalysed by glucose-6-phosphate isomerase: gpi.
- L-Threonine <=> 2-Oxobutanoate. L-Threonine <=> 2-Oxobutanoate + Ammonia (R00996, EC 4.3.1.19). Catalysed by threonine dehydratase: ilvA.
- Fe-coproporphyrin III <=> Coproporphyrin III. Fe-coproporphyrin III + 2 H+ <=> Coproporphyrin III + Fe2+ (R11329, EC 4.99.1.9). Catalysed by protoporphyrin/coproporphyrin ferrochelatase: hemZ.
- Aminofructose 6-phosphate <=> Iminoerythrose 4-phosphate. Aminofructose 6-phosphate + D-Ribose 5-phosphate <=> Iminoerythrose 4-phosphate + Sedoheptulose 7-phosphate (R06590, EC 2.2.1.1). Catalysed by transketolase: tkt.
- AMP <=> ADP. ATP + AMP <=> 2 ADP (R00127, EC 2.7.4.3). Catalysed by adenylate kinase: adk (TWT_534).
- IMP <=> 1-(5'-Phosphoribosyl)-5-formamido-4-imidazolecarboxamide. IMP + H2O <=> 1-(5'-Phosphoribosyl)-5-formamido-4-imidazolecarboxamide (R01127, EC 3.5.4.10). Catalysed by phosphoribosylaminoimidazolecarboxamide formyltransferase / IMP cyclohydrolase: purH (TWT_084).
- IMP <=> Xanthosine 5'-phosphate. IMP + NAD+ + H2O <=> Xanthosine 5'-phosphate + NADH + H+ (R01130, EC 1.1.1.205). Catalysed by IMP dehydrogenase: guaB1 (TWT_075), guaB2 (TWT_076).
- Xanthosine 5'-phosphate <=> Xanthine. Xanthosine 5'-phosphate + Diphosphate <=> Xanthine + 5-Phospho-alpha-D-ribose 1-diphosphate (R02142, EC 2.4.2.8). Catalysed by hypoxanthine phosphoribosyltransferase: hpt (TWT_589).
- Xanthosine 5'-phosphate <=> Xanthosine. Xanthosine 5'-phosphate + H2O <=> Xanthosine + Orthophosphate (R02719, EC 3.1.3.5). Catalysed by 5'-nucleotidase: TWT_742.
- Xanthosine <=> Xanthine. Xanthosine + Orthophosphate <=> Xanthine + alpha-D-Ribose 1-phosphate (R02297, EC 2.4.2.1). Catalysed by purine-nucleoside phosphorylase: deoD (TWT_018).
- 5-Phosphoribosylamine <=> 5-Phospho-alpha-D-ribose 1-diphosphate. 5-Phosphoribosylamine + Diphosphate + L-Glutamate <=> L-Glutamine + 5-Phospho-alpha-D-ribose 1-diphosphate + H2O (R01072, EC 2.4.2.14). Catalysed by amidophosphoribosyltransferase: purF (TWT_723).
- L-Leucine <=> 4-Methyl-2-oxopentanoate. L-Leucine + 2-Oxoglutarate <=> 4-Methyl-2-oxopentanoate + L-Glutamate (R01090, EC 2.6.1.42). Catalysed by branched-chain amino acid aminotransferase: ilvE.
- beta-D-Glucose <=> beta-D-Glucose 6-phosphate. ATP + beta-D-Glucose <=> ADP + beta-D-Glucose 6-phosphate (R01600, EC 2.7.1.2). Catalysed by glucokinase: glkA.
- alpha-D-Glucose <=> alpha-D-Glucose 6-phosphate. ATP + alpha-D-Glucose <=> ADP + alpha-D-Glucose 6-phosphate (R01786, EC 2.7.1.2). Catalysed by glucokinase: glkA.
- Links (S)-2-Methylbutanoyl-CoA and CoA. (S)-2-Methylbutanoyl-CoA + Enzyme N6-(dihydrolipoyl)lysine <=> CoA + [Dihydrolipoyllysine-residue (2-methylpropanoyl)transferase] S-(2-methylbutanoyl)dihydrolipoyllysine (R03174, EC 2.3.1.168). Catalysed by 2-oxoisovalerate dehydrogenase E2 component (dihydrolipoyl transacylase): pdhC (TWT_788).
- 5-Phosphoribosylamine <=> 5'-Phosphoribosylglycinamide. ATP + 5-Phosphoribosylamine + Glycine <=> ADP + Orthophosphate + 5'-Phosphoribosylglycinamide (R04144, EC 6.3.4.13). Catalysed by phosphoribosylamine---glycine ligase: purD (TWT_725).
- 5'-Phosphoribosylglycinamide <=> 5'-Phosphoribosyl-N-formylglycinamide. 10-Formyltetrahydrofolate + 5'-Phosphoribosylglycinamide <=> Tetrahydrofolate + 5'-Phosphoribosyl-N-formylglycinamide (R04325, EC 2.1.2.2). Catalysed by phosphoribosylglycinamide formyltransferase 1: purN (TWT_083).
- 5'-Phosphoribosyl-N-formylglycinamide <=> 2-(Formamido)-N1-(5'-phosphoribosyl)acetamidine. ATP + 5'-Phosphoribosyl-N-formylglycinamide + L-Glutamine + H2O <=> ADP + Orthophosphate + 2-(Formamido)-N1-(5'-phosphoribosyl)acetamidine + L-Glutamate (R04463, EC 6.3.5.3). Catalysed by phosphoribosylformylglycinamidine synthase subunit PurS: TWT_796; phosphoribosylformylglycinamidine synthase subunit PurQ / glutaminase: purQ; phosphoribosylformylglycinamidine synthase subunit PurL: purL (TWT_794).
- 2-(Formamido)-N1-(5'-phosphoribosyl)acetamidine <=> Aminoimidazole ribotide. ATP + 2-(Formamido)-N1-(5'-phosphoribosyl)acetamidine <=> ADP + Orthophosphate + Aminoimidazole ribotide (R04208, EC 6.3.3.1). Catalysed by phosphoribosylformylglycinamidine cyclo-ligase: purM (TWT_724).
- Aminoimidazole ribotide <=> 5-Carboxyamino-1-(5-phospho-D-ribosyl)imidazole. ATP + Aminoimidazole ribotide + HCO3- <=> ADP + Orthophosphate + 5-Carboxyamino-1-(5-phospho-D-ribosyl)imidazole (R07404, EC 6.3.4.18). Catalysed by 5-(carboxyamino)imidazole ribonucleotide synthase: purK (TWT_026).
- 5-Carboxyamino-1-(5-phospho-D-ribosyl)imidazole <=> 1-(5-Phospho-D-ribosyl)-5-amino-4-imidazolecarboxylate (R07405, EC 5.4.99.18). Catalysed by 5-(carboxyamino)imidazole ribonucleotide mutase: purE (TWT_027).
- 1-(5'-Phosphoribosyl)-5-amino-4-(N-succinocarboxamide)-imidazole <=> 1-(5'-Phosphoribosyl)-5-amino-4-imidazolecarboxamide. 1-(5'-Phosphoribosyl)-5-amino-4-(N-succinocarboxamide)-imidazole <=> Fumarate + 1-(5'-Phosphoribosyl)-5-amino-4-imidazolecarboxamide (R04559, EC 4.3.2.2). Catalysed by adenylosuccinate lyase: purB (TWT_791).
- 1-(5'-Phosphoribosyl)-5-amino-4-imidazolecarboxamide <=> 1-(5'-Phosphoribosyl)-5-formamido-4-imidazolecarboxamide. 10-Formyltetrahydrofolate + 1-(5'-Phosphoribosyl)-5-amino-4-imidazolecarboxamide <=> Tetrahydrofolate + 1-(5'-Phosphoribosyl)-5-formamido-4-imidazolecarboxamide (R04560, EC 2.1.2.3). Catalysed by phosphoribosylaminoimidazolecarboxamide formyltransferase / IMP cyclohydrolase: purH.
- 2-Octaprenyl-6-methoxy-1,4-benzoquinone <=> 2-Octaprenyl-3-methyl-6-methoxy-1,4-benzoquinone. 2-Octaprenyl-6-methoxy-1,4-benzoquinone + S-Adenosyl-L-methionine <=> 2-Octaprenyl-3-methyl-6-methoxy-1,4-benzoquinone + S-Adenosyl-L-homocysteine (R04990). Catalysed by demethylmenaquinone methyltransferase / 2-methoxy-6-polyprenyl-1,4-benzoquinol methylase: ubiE.
- Very-long-chain acyl-CoA <=> Very-long-chain alpha-carboxyacyl-CoA. ATP + Very-long-chain acyl-CoA + HCO3- <=> ADP + Orthophosphate + Very-long-chain alpha-carboxyacyl-CoA (R13256, EC 6.4.1.-). Catalysed by acetyl-CoA/propionyl-CoA/long-chain acyl-CoA carboxylase, biotin carboxylase, biotin carboxyl carrier protein: bccA; propionyl-CoA/long-chain acyl-CoA carboxylase carboxyl transferase subunit: pccB.
- (S)-3-Methyl-2-oxopentanoic acid + Enzyme N6-(lipoyl)lysine <=> [Dihydrolipoyllysine-residue (2-methylpropanoyl)transferase] S-(2-methylbutanoyl)dihydrolipoyllysine + CO2 (R04225, EC 1.2.4.4). Catalysed by 2-oxoisovalerate dehydrogenase E1 component subunit alpha: pdhA (TWT_790); 2-oxoisovalerate dehydrogenase E1 component subunit beta: pdhB (TWT_789).
- Enzyme N6-(dihydrolipoyl)lysine + NAD+ <=> Enzyme N6-(lipoyl)lysine + NADH + H+ (R07618, EC 1.8.1.4). Catalysed by dihydrolipoyl dehydrogenase: lpd.

Modules complete in this genome:
- Valine/isoleucine biosynthesis, pyruvate => valine / 2-oxobutanoate => isoleucine (M00019)
- Threonine biosynthesis, aspartate => homoserine => threonine (M00018)
- dTDP-L-Rha biosynthesis, Glc-1P => dTDP-L-Rha (M00793)
